One subsystem of Pseudoalteromonas_haloplanktis_TAC125_SEED_model (yw595/SEED), a genome-scale metabolic model of Pseudoalteromonas translucida TAC125: 7 reactions and 9 genes.

1. Shikimate:NADP+ 5-oxidoreductase, EC 1.1.1.282
   NADP + Shikimate <=> NADPH + H+ + 3-Dehydroshikimate  (cytosol)
   Genes: peg.42

2. Phosphoenolpyruvate:D-erythrose-4-phosphate, EC 4.1.2.15
   H2O + Phosphoenolpyruvate + D-Erythrose4-phosphate => Phosphate + H+ + DAHP  (cytosol)
   Genes: (peg.1565 and peg.1645) or (peg.3484)

3. 2-Dehydro-3-deoxy-D-arabino-heptonate 7-phosphate phosphate-lyase, EC 4.2.3.4
   DAHP => Phosphate + H+ + 5-Dehydroquinate  (cytosol)
   Genes: peg.2200

4. 3-Dehydroquinate hydro-lyase, EC 4.2.1.10
   5-Dehydroquinate => H2O + 3-Dehydroshikimate  (cytosol)
   Genes: peg.97

5. ATP:shikimate 3-phosphotransferase, EC 2.7.1.71
   ATP + Shikimate <=> ADP + 3-phosphoshikimate  (cytosol)
   Genes: peg.2243

6. Phosphoenolpyruvate:3-phosphoshikimate, EC 2.5.1.19
   Phosphoenolpyruvate + 3-phosphoshikimate <=> Phosphate + H+ + 5-O--1-Carboxyvinyl-3-phosphoshikimate  (cytosol)
   Genes: peg.2118

7. 5-O-(1-Carboxyvinyl)-3-phosphoshikimate phosphate-lyase, EC 4.2.3.5
   5-O--1-Carboxyvinyl-3-phosphoshikimate => Phosphate + H+ + Chorismate  (cytosol)
   Genes: peg.1896

Subsystem: Common Pathway For Synthesis of Aromatic Compounds (DAHP synthase to chorismate)